Reactions with no subsystem in Limosilactobacillus fermentum
Subsystem of 1613.511 (emmamglass/ProbioticsAndWomensHealth), a genome-scale metabolic model of Limosilactobacillus fermentum. It holds 105 reactions and 98 genes.
The model names genes by KEGG entries, such as lfe:LAF_0974. These are probably homologs, not this organism's own genes.

1. O3-Acetyl-L-serine acetate-lyase (adding hydrogen sulfide) (rxn33241_c), EC 2.5.1.47, 2.5.1.49
   H2S2O3 + O-Acetyl-L-serine + trdrd <=> Acetate + H+ + Sulfite + L-Cysteine + trdox  (cytosol)
   Genes: lfe:LAF_0974 or lfe:LAF_0346 or pfla:Pflav_073950

2. Citrate Oxaloacetate-Lyase (Forming Acetate From The Pro-S Carboxymethyl Group Of Citrate) (rxn00265_c), EC 4.1.3.6
   Citrate <=> Oxaloacetate + Acetate  (cytosol)
   Genes: lff:LBFF_1727 or lff:LBFF_1725 or lff:LBFF_1726

3. Acetate:citrate-(pro-3S)-lyase(thiol-form) ligase (AMP-forming) (rxn06694_c), EC 6.2.1.22
   Citrate (pro-3S)-lyase (thiol form) + ATP + Acetate <=> Citrate (pro-3S)-lyase (acetyl form) + PPi + AMP + H+  (cytosol)
   Genes: lff:LBFF_1728

4. Hydrogen Sulfide Nadp Oxidoreductase (rxn31408_c)
   3 H2O + NADP + H2S <=> NADPH + 5 H+ + Sulfite  (cytosol)
   Genes: mgro:FZ046_15980

5. O-Succinylhomoserine (Thiol)-Lyase (rxn32907_c), EC 2.5.1.48
   L-Cysteine + O-Succinyl-L-homoserine => Cystathionine + Succinate + H+  (cytosol)
   Genes: lff:LBFF_0856

6. Protein biosynthesis (protein_rxn)
   0.05 L-Tryptophan + 0.5 L-Alanine + 0.25 L-Arginine + 0.5 L-Asparagine + 0.5 L-Aspartate + 0.05 L-Cysteine + 0.25 L-Glutamine + 0.5 L-Glutamate + 0.5 Glycine + 0.05 L-Histidine + 0.5 L-Isoleucine + 0.5 L-Leucine + 0.5 L-Lysine + 0.25 L-Methionine + 0.5 L-Phenylalanine + 0.25 L-Proline + 0.5 L-Serine + 0.5 L-Threonine + 0.25 L-Tyrosine + 0.5 L-Valine + H2O + 20 ATP => Protein biosynthesis + 20 ADP + 20 Phosphate  (cytosol)

7. Biomass Reaction (biomass_GmPos)
   0.4 Protein biosynthesis + 0.15 RNA transcription + 0.05 DNA replication + 0.05 Lipid + 0.2 Cell Wall polymer + 0.2 Cofactor Pool + 20 H2O + 20 ATP => Biomass + 20 ADP + 20 Phosphate  (cytosol)

8. 3'(2'),5'-BISPHOSPHATE-NUCLEOTIDASE-RXN (rxn32810_c), EC 3.1.3.7
   H2O + Adenosine 3-5-bisphosphate => Phosphate + AMP  (cytosol)
   Genes: ise:JBKA6_0927 or dal:Dalk_2742 or lfr:LC40_0351 or mlt:VC82_268

9. ATP:adenylylsulfate 3'-phosphotransferase (rxn03372_c), EC 2.7.1.25
   Adenylylselenate + ATP <=> 3'-Phosphoadenylylselenate + ADP + H+  (cytosol)
   Genes: xau:Xaut_1400 or rpe:RPE_1761 or cad:Curi_c25190 or bcee:V568_102001 or bju:BJ6T_83700 or rpc:RPC_4017 or hhl:Halha_2370

10. N-Acetylmuramoyl-Ala amidohydrolase (rxn02875_c), EC 3.5.1.28
   N-Acetylmuramoyl-Ala + H2O <=> N-Acetyl-D-muramoate + L-Alanine  (cytosol)
   Genes: lff:LBFF_0873 or cno:NT01CX_2157 or micg:GJV80_20440 or stc:str2006 or stj:SALIVA_1009 or ssa:SSA_0860 or cdj:BFC22_03470 or ssr:SALIVB_1124 or wei:EQG49_03025 or lre:Lreu_1094

11. NADH:(quinone-acceptor) oxidoreductase (rxn06429_c), EC 1.6.5.2
   Vitamin K + NADH + H+ <=> Reduced Vitamin K + NAD  (cytosol)
   Genes: lff:LBFF_1219 or lfr:LC40_1077 or lac:LBA1001 or lgl:AO203_08005 or lfe:LAF_1112

12. 1.3.1.10-RXN (rxn37889_c), EC 1.3.1.104, 1.3.1.39
   Acyl-[acyl-carrier protein] + NADP <=> trans-2,3-Dehydroacyl-[acyl-carrier protein] + NADPH + H+  (cytosol)
   Genes: lfe:LAF_0320

13. Pled (rxn26310_c), EC 2.7.7.65
   2 GTP <=> cdiGMP + 2 PPi + 2 H+  (cytosol)
   Genes: mac:MA_2445 or asoc:CB4_03438

14. Phosphodiesterase (Misleading) (rxn26073_c), EC 3.1.4.52
   H2O + cdiGMP <=> 5'-Phosphoguanylyl(3'->5')guanosine + H+  (cytosol)
   Genes: vqi:CCZ37_04540

15. Monocarboxylic acid amide amidohydrolase (rxn06522_c), EC 3.5.1.4
   Monocarboxylic acid amide + H2O <=> Carboxylic acid + NH3  (cytosol)
   Genes: lfe:LAF_1175 or lagg:B0E33_10030 or vei:Veis_0353

16. tRNA-guanine:queuine tRNA-ribosyltransferase (rxn06485_c), EC 2.4.2.29
   Base Q + tRNA guanine <=> tRNA queuine + Guanine  (cytosol)
   Genes: lfe:LAF_0517

17. Acylphosphatase (rxn34191_c), EC 3.6.1.7
   1,3-Bisphospho-D-glycerate + H2O => Phosphate + H+ + 3-Phosphoglycerate  (cytosol)
   Genes: lfe:LAF_1293

18. dTDPglucose 4-epimerase (rxn32605_c), EC 5.1.3.2
   dTDPglucose <=> dTDP-galactose  (cytosol)
   Genes: lfe:LAF_0296

19. Cyanoglycoside glucohydrolase (rxn32425_c), EC 3.2.1.21
   Cyanoglycoside + H2O <=> Cyanohydrin + D-Glucose  (cytosol)
   Genes: noa:BKM31_32915 or now:GBF35_11770

20. B-Galactosidase (rxn29965_c), EC 3.2.1.108, 3.2.1.23
   D-Glucose + Galactose => LACT + H2O  (cytosol)
   Genes: lfe:LAF_0248 or lfr:LC40_0186

21. Glycodeoxycholate amidohydrolase (rxn03094_c), EC 3.5.1.24
   Glycodeoxycholate + H2O <=> Deoxycholate + Glycine  (cytosol)
   Genes: cmiu:B1H56_09150 or cew:EKH84_16375

22. Taurodeoxycholate amidohydrolase (rxn03095_c), EC 3.5.1.24
   Taurodeoxycholate + H2O <=> Taurine + Deoxycholate  (cytosol)
   Genes: cmiu:B1H56_09150 or cew:EKH84_16375

23. CTP:tRNA cytidylyltransferase (rxn16221_c), EC 2.7.7.72
   CTP + tRNA with a 3' cytidine <=> tRNA with a 3' CC + PPi + H+  (cytosol)
   Genes: lfe:LAF_0885 or amr:AM1_1013

24. ATP:tRNA adenylyltransferase (rxn16223_c), EC 2.7.7.72
   tRNA with a 3' CC + ATP <=> tRNA with a 3' CCA end + PPi + H+  (cytosol)
   Genes: lfe:LAF_0885 or amr:AM1_1013

25. (S)-2-Acetolactate pyruvate-lyase (carboxylating) (rxn34626_c), EC 2.2.1.6
   Pyruvate + 2-Hydroxyethyl-ThPP <=> (2S)-2-hydroxy-2-methyl-3-oxobutanoate + TPP  (cytosol)
   Genes: lff:LBFF_1126

26. (S)-2-Aceto-2-hydroxybutanoate pyruvate-lyase (carboxylating) (rxn31792_c), EC 2.2.1.6
   2-Oxobutyrate + 2-Hydroxyethyl-ThPP <=> 2-Aceto-2-hydroxybutanoate + TPP  (cytosol)
   Genes: lff:LBFF_1126

27. 2-Acetolactate pyruvate-lyase (carboxylating) (rxn33391_c), EC 2.2.1.6
   Pyruvate + 2-Hydroxyethyl-ThPP <=> TPP + ALCTT  (cytosol)
   Genes: lff:LBFF_1126

28. Lumped Isoleucine Synthesis (rxn33937_c), EC 1.1.1.86, 4.2.1.9
   NADPH + H+ + 2-Aceto-2-hydroxybutanoate <=> H2O + NADP + 3MOP  (cytosol)

29. precorrin-6Y C5,15-methyltransferase (decarboxylating) (rxn04051_c), EC 2.1.1.132
   2 S-Adenosyl-L-methionine + Cobalt-precorrin 6B <=> Cobalt-precorrin 8 + 2 S-Adenosyl-homocysteine + CO2 + H+  (cytosol)
   Genes: nvn:NVIE_023040 or mjh:JH146_1437

30. glutathione-disulfide reductase (rxn34789_c), EC 1.8.1.7
   NADH + H+ + Oxidized glutathione <=> NAD + 2 GSH  (cytosol)
   Genes: llm:llmg_2331 or lfe:LAF_1615

31. R05617_c (rxn31476_c)
   14 Farnesylfarnesylgeraniol + 37 1-4-Dihydroxy-2-naphthoate <=> 47 2dmmq7 + 27 CO2 + 14 PPi + 135 H+  (cytosol)
   Genes: lfe:LAF_1100

32. 4-amino-4-deoxy-alpha-L-arabinopyranosyl ditrans,octacis-undecaprenyl phosphate:KDO2-lipid A 4-amino-4-deoxy-alpha-L-arabinopyranosyltransferase (rxn16623_c), EC 2.4.2.43
   kdo2-lipid a + Undecaprenyl phosphate alpha-L-Ara4N <=> alpha-Kdo-(2->4)-alpha-Kdo-(2->6)-[4-P-L-Ara4N]-lipid A + (2Z,6Z,10Z,14Z,18Z,22Z,26Z,30Z,34E,38E)-3,7,11,15,19,23,27,31,35,39,43-undecamethyltetratetraconta-2,6,10,14,18,22,26,30,34,38,42-undecaen-1-yl phosphate  (cytosol)
   Genes: hhy:Halhy_1033

33. UDP-glucose:ditrans,octacis-undecaprenyl-phosphate glucose phosphotransferase (rxn16485_c), EC 2.7.8.31
   (2Z,6Z,10Z,14Z,18Z,22Z,26Z,30Z,34E,38E)-3,7,11,15,19,23,27,31,35,39,43-undecamethyltetratetraconta-2,6,10,14,18,22,26,30,34,38,42-undecaen-1-yl phosphate + UDP-glucose <=> alpha-D-Glucopyranosyl-diphospho-ditrans,octacis-undecaprenol + UMP  (cytosol)
   Genes: haer:DU502_05705 or psd:DSC_07625

34. Undecaprenyl Phosphate-Alpha-L-Ara4N Transferase (rxn22826_c), EC 2.4.2.43
   Lipid IV(A) + Undecaprenyl phosphate alpha-L-Ara4N <=> Lipid IIA + (2Z,6Z,10Z,14Z,18Z,22Z,26Z,30Z,34E,38E)-3,7,11,15,19,23,27,31,35,39,43-undecamethyltetratetraconta-2,6,10,14,18,22,26,30,34,38,42-undecaen-1-yl phosphate  (cytosol)
   Genes: hhy:Halhy_1033

35. Undecaprenyl Phosphate-Alpha-L-Ara4N Transferase (rxn22827_c), EC 2.4.2.43
   kdo2-lipid iva + Undecaprenyl phosphate alpha-L-Ara4N <=> 4'-alpha-L-Ara4N-alpha-KDO-(2->4)-alpha-KDO-(2->6)-lipid IVA + (2Z,6Z,10Z,14Z,18Z,22Z,26Z,30Z,34E,38E)-3,7,11,15,19,23,27,31,35,39,43-undecamethyltetratetraconta-2,6,10,14,18,22,26,30,34,38,42-undecaen-1-yl phosphate  (cytosol)
   Genes: hhy:Halhy_1033

36. Dihydrolipoamide Dehydrogenase (rxn38078_c), EC 1.8.1.4
   NAD + Dihydrolipoamide <=> NADH + H+ + Lipoamide  (cytosol)
   Genes: lfe:LAF_1137

37. PYRUVATEDECARB-RXN (rxn38276_c), EC 1.2.4.1
   Lipoamide + Pyruvate + H+ => S-Acetyldihydrolipoamide + CO2  (cytosol)
   Genes: lfr:LC40_0743 or lfr:LC40_0742

38. 3-Methyl-2-Oxobutanoate:Lipoamide Oxidoreductase(Decarboxylating And Acceptor-2-Methylpropanoylating) (rxn30541_c), EC 1.2.4.4
   H+ + 3-Methyl-2-oxobutanoate + Lipoamide => S-(2-Methylpropionyl)-dihydrolipoamide + CO2  (cytosol)
   Genes: stq:Spith_2022

39. 2-oxoisovalerate dehydrogenase, putative / 3-methyl-2-oxobutanoate dehydrogenase, putative / branched-chain alpha-keto acid dehydrogenase E1 alpha subunit, putative (rxn31250_c), EC 1.2.4.4
   2-Oxo-3-methylvalerate + H+ + Lipoamide <=> S-(2-Methylbutanoyl)-dihydrolipoamide + CO2  (cytosol)
   Genes: stq:Spith_2022

40. Reduced-Riboflavin:Nad+ Oxidoreductase (rxn08521_c), EC 1.5.1.30, 1.5.1.41
   NADH + 2 H+ + Riboflavin <=> Reduced riboflavin + NAD  (cytosol)
   Genes: ldb:Ldb2060

41. Fadh2:Nad+ Oxidoreductase (rxn08458_c), EC 1.5.1.37
   FAD + NADH + H+ <=> FADH2 + NAD  (cytosol)
   Genes: ldb:Ldb2060

42. 4-Carboxy-4-hydroxy-2-oxoadipate hydro-lyase (rxn03272_c), EC 4.2.1.80
   4-Carboxy-4-hydroxy-2-oxoadipate <=> 4-Carboxy-2-oxo-3-hexenedioate + H2O  (cytosol)
   Genes: ebw:BWG_0239 or lfe:LAF_0633

43. Atp:L-Selenomethione S-Adenosyltransferase (rxn03264_c), EC 2.5.1.6
   H2O + ATP + Selenomethionine <=> Se-Adenosylselenomethionine + Phosphate + PPi + H+  (cytosol)
   Genes: lfe:LAF_1358

44. [enzyme]-S-sulfanylcysteine:tRNA-uridine sulfurtransferase(ATP-hydrolysing) (rxn14132_c), EC 2.8.1.4
   tRNA uridine + C15812 + ATP <=> tRNA containing s2U + C15811 + PPi + AMP  (cytosol)
   Genes: lfe:LAF_0588

45. Melibiose Galactohydrolase (Glc-A) (rxn34775_c)
   H2O + Melibiose <=> Galactose + ALPHA-D-GLUCOSE  (cytosol)
   Genes: lff:LBFF_1977

46. rxn03282 (rxn03282_c), EC 1.1.1.1
   5beta-Cholestane-3alpha,7alpha,26-triol + NAD <=> 3alpha,7alpha-Dihydroxy-5beta-cholestan-26-al + NADH + H+  (cytosol)
   Genes: lli:uc509_1501 or lfe:LAF_0169

47. 2-dehydro-L-idonate:NADP+ 5-oxidoreductase (rxn15833_c), EC 1.1.1.274
   2-Dehydro-D-galactonate + NADP <=> 2,5-diketo-D-gluconate + NADPH + H+  (cytosol)
   Genes: wko:WKK_03690 or glu:F0M17_04440 or avi:Avi_4225 or cqf:GBG65_03935 or sgg:SGGBAA2069_c13010

48. Methanol Hydrogen Peroxide Oxidoreductase (rxn31397_c), EC 1.11.1.21, 1.11.1.6, 1.11.1.7
   Methanol + H2O2 => Formaldehyde + 2 H2O  (cytosol)
   Genes: rsa:RSal33209_0845

49. 4-(phosphonooxy)threonine:NAD oxidoreductase (rxn11663_c), EC 1.1.1.262
   NAD + 4-(Phosphonooxy)-threonine => NADH + CO2 + 3-Amino-2-oxopropyl phosphate  (cytosol)
   Genes: rhj:HZY79_12550

50. Glucose 6-Phosphate Dehydrogenase (G6P-A) (rxn35355_c), EC 1.1.1.49
   NADP + 6-O-phosphonato-alpha-D-glucopyranose <=> NADPH + H+ + 6-phospho-D-glucono-1-5-lactone  (cytosol)
   Genes: lfe:LAF_1760

51. ATP:N-acetyl-D-glucosamine 1-phosphotransferase (rxn15882_c), EC 2.7.1.162
   ATP + N-Acetyl-beta-D-glucosamine <=> 2-acetamido-2-deoxy-1-O-phosphonato-alpha-D-glucopyranose + ADP + H+  (cytosol)
   Genes: lacs:H4075_01895 or metg:HT051_00430

52. Histidinol dehydrogenase (rxn28381_c), EC 1.1.1.23
   H2O + 2 NAD + L-Histidinol <=> 2 NADH + 3 H+ + L-Histidine  (cytosol)
   Genes: lff:LBFF_0780

53. Fructokinase (rxn33497_c), EC 2.7.1.1, 2.7.1.4
   ATP + D-Fructose <=> ADP + H+ + D-fructose-6-phosphate  (cytosol)
   Genes: lfr:LC40_1068

54. (5-L-Glutamyl)-Peptide:Se-Methylselenocysteine 5-Glutamyltransferase (rxn06817_c), EC 2.3.2.2
   Se-Methylselenocysteine + (5-L-Glutamyl)-peptide <=> 5-L-Glutamyl-Se-methylselenocysteine + Peptide  (cytosol)
   Genes: hpaz:K756_11830

55. gamma-glutamyltranspeptidase family protein (rxn31675_c), EC 2.3.2.2
   Leukotriene C4 + H2O <=> LTD4 + 2-Aminoglutaric acid  (cytosol)
   Genes: hpaz:K756_11830

56. Gamma Glutamyl Beta Aminopropiononitrile Amidohydrolase (rxn31443_c)
   2-Aminoglutaric acid + H+ + L-3-Cyanoalanine => gamma-Glutamyl-3-aminopropiononitrile + H2O + CO2  (cytosol)
   Genes: hpaz:K756_11830

57. Udp-Glucose:1,2-Diacyl-3-O-(Alpha-D-Glucopyranosyl)-Sn-Glycerol (1->2) Glucosyltransferase (rxn06869_c), EC 2.4.1.208
   1,2-Diacyl-3-O-(alpha-D-glucopyranosyl)-sn-glycerol + UDP-glucose <=> Glcalpha1->2Glcalpha1->3acyl2Gro + UDP  (cytosol)
   Genes: egv:EGCR1_07890

58. Os03g0599800 protein (rxn21936_c), EC 5.4.99.30
   UDP-L-arabinofuranose <=> UDP-L-arabinose  (cytosol)
   Genes: lor:AYI71_11710

59. diacylglycerol kinase (n-C16:0) (rxn34879_c), EC 2.7.1.107
   1,2-Diacyl-sn-glycerol dihexadecanoyl + ATP <=> ADP + 1,2-dihexadecanoyl-sn-glycerol 3-phosphate  (cytosol)

60. CDP-diacylglycerol synthetase (n-C16:0) (rxn08309_c), EC 2.7.7.41
   1,2-dihexadecanoyl-sn-glycerol 3-phosphate + CTP <=> CDP-1,2-dihexadecanoylglycerol + PPi + H+  (cytosol)

61. Phosphatidylglycerol synthase (n-C16:0) (rxn09111_c), EC 2.7.8.5
   Glycerol-3-phosphate + CDP-1,2-dihexadecanoylglycerol <=> CMP + Phosphatidylglycerophosphate dihexadecanoyl  (cytosol)

62. Lipid composition (lipid_rxn)
   0.005 Phosphatidylglycerophosphate dihexadecanoyl + 0.005 Diglucosyl-1,2 dipalmitoylglycerol + 0.005 Monoglucosyl-1,2 dipalmitoylglycerol + 0.005 Phosphatidylglycerophosphate ditetradecanoyl + 0.005 Phosphatidylglycerol dioctadecanoyl + 0.005 Diglucosyl-1,2 dimyristoylglycerol + 0.005 Monoglucosyl-1,2 dimyristoylglycerol => Lipid  (cytosol)

63. Phospholipase A2 (phosphatidate, n-C16:0) (periplasm) (rxn09147_c), EC 3.1.1.4
   H2O + 1,2-dihexadecanoyl-sn-glycerol 3-phosphate <=> 1-hexadecanoyl-sn-glycerol 3-phosphate + H+ + Palmitate  (cytosol)

64. Glycerol-3-Phosphate: Acyl-Coa Acyltransferase (16:0) (rxn10202_c), EC 2.3.1.15
   H+ + Glycerol-3-phosphate + Palmitoyl-CoA <=> CoA + 1-hexadecanoyl-sn-glycerol 3-phosphate  (cytosol)

65. rxn48508_c
   alpha-D-Ribose 5-phosphate <=> ribose-5-phosphate  (cytosol)

66. myristoyl-UDP-glucosyltransferase (monoglucosyl) (rxn10281_c)
   1,2-Diacyl-sn-glycerol ditetradecanoyl + UDP-glucose <=> Monoglucosyl-1,2 dimyristoylglycerol + UDP  (cytosol)

67. myristoyl-UDP-glucosyltransferase (diglucosyl) (rxn10272_c)
   UDP-glucose + Monoglucosyl-1,2 dimyristoylglycerol <=> Diglucosyl-1,2 dimyristoylglycerol + UDP  (cytosol)

68. diacylglycerol kinase (n-C14:0) (rxn08295_c), EC 2.7.1.107
   ATP + 1,2-Diacyl-sn-glycerol ditetradecanoyl <=> ADP + 1,2-ditetradecanoyl-sn-glycerol 3-phosphate  (cytosol)

69. Phospholipase A1 (phosphatidate, n-C14:0) (periplasm) (rxn09124_c), EC 3.1.1.32
   1,2-ditetradecanoyl-sn-glycerol 3-phosphate + H2O <=> Myristic acid + 2-tetradecanoyl-sn-glycerol 3-phosphate + H+  (cytosol)

70. Lysophospholipase L2 (2-acylglycerophosphotidate, n-C14:0) (rxn08818_c), EC 3.1.1.5
   H2O + 2-tetradecanoyl-sn-glycerol 3-phosphate <=> 2 H+ + Glycerol-3-phosphate + Myristic acid  (cytosol)

71. Lysophospholipase L2 (2-acylglycerophosphotidate, n-C18:0) (rxn08822_c), EC 3.1.1.5
   2-octadecanoyl-sn-glycerol 3-phosphate + H2O <=> 2 H+ + Glycerol-3-phosphate + ocdca  (cytosol)

72. Phosphatidylglycerol synthase (n-C14:0) (rxn09109_c), EC 2.7.8.5
   CDP-1,2-ditetradecanoylglycerol + Glycerol-3-phosphate <=> Phosphatidylglycerophosphate ditetradecanoyl + CMP  (cytosol)

73. Phospholipase A1 (phosphatidate, n-C18:0) (periplasm) (rxn09128_c), EC 3.1.1.32
   1,2-dioctadecanoyl-sn-glycerol 3-phosphate + H2O <=> H+ + ocdca + 2-octadecanoyl-sn-glycerol 3-phosphate  (cytosol)

74. CDP-diacylglycerol synthetase (n-C14:0) (rxn08307_c), EC 2.7.7.41
   CTP + 1,2-ditetradecanoyl-sn-glycerol 3-phosphate <=> PPi + H+ + CDP-1,2-ditetradecanoylglycerol  (cytosol)

75. Sodium Pump (rxn18910_c), EC 3.6.3.9, 7.2.2.l
   2 K+ [extracellular] + H2O [extracellular] + ATP [cytosol] + 3 Na+ [extracellular] <=> 2 K+ [cytosol] + 3 Na+ [cytosol] + ADP [cytosol] + Phosphate [cytosol] + H+ [cytosol]

76. DNA replication (dna_rxn)
   dATP + 0.5 dCTP + TTP + 0.5 dGTP + 4 ATP + H2O => DNA replication + 4 ADP + 4 Phosphate + PPi  (cytosol)

77. Peptidoglycan synthesis (peptidoglycan_rxn)
   Undecaprenyl-diphospho-N-acetylmuramoyl-(N-acetylglucosamine)-L-alanyl-gamma-D-glutamyl-L-lysyl-D-alanyl-D-alanine + Undecaprenyl-diphospho-N-acetylmuramoyl--N-acetylglucosamine-L-ala-D-glu-meso-2-6-diaminopimeloyl-D-ala-D-ala + 4 ATP + H2O => generic peptidoglycan (mass) + Bactoprenyl diphosphate + 0.5 D-Alanine + 4 ADP + 4 Phosphate  (cytosol)

78. UDP-N-acetylmuramoyl-L-alanyl-gamma-D-glutamyl-L-lysyl-D-alanyl-D-alanine carboxypeptidase (rxn14121_c)
   H2O + UDPMurAc(oyl-L-Ala-D-gamma-Glu-L-Lys-D-Ala-D-Ala) <=> UDP-N-acetylmuramoyl-L-alanyl-D-glutamyl-L-lysyl-D-alanine + D-Alanine  (cytosol)

79. Udp-N-Acetylmuramoyl-L-Alanyl-Gamma-D-Glutamyl-L-Lysyl-D-Alanyl-D-Alanine Carboxypeptidase (rxn06744_c), EC 3.4.17.8
   H2O + UDP-N-acetylmuramoyl-L-alanyl-D-glutamyl-L-lysyl-D-alanyl-D-alanine <=> UDP-N-acetylmuramoyl-L-alanyl-D-glutamyl-L-lysyl-D-alanine + D-Alanine  (cytosol)

80. Gram positive cell wall biosynthesis (GmPos_cellwall)
   0.05 Teichoic acid + 1.5 generic peptidoglycan (mass) => Cell Wall polymer  (cytosol)

81. palmitoyl-UDP-glucosyltransferase (monoglucosyl) (rxn10280_c)
   UDP-glucose + 1,2-Diacyl-sn-glycerol dihexadecanoyl <=> UDP + Monoglucosyl-1,2 dipalmitoylglycerol  (cytosol)

82. palmitoyl-UDP-glucosyltransferase (diglucosyl) (rxn10271_c)
   UDP-glucose + Monoglucosyl-1,2 dipalmitoylglycerol <=> UDP + Diglucosyl-1,2 dipalmitoylglycerol  (cytosol)

83. Benzoate,NADH:oxygen oxidoreductase (1,2-hydroxylating, (rxn00590_c), EC 1.14.12.10
   Benzoate + NADH + O2 => NAD + CO2 + Catechol  (cytosol)

84. Deoxycytidine kinase (rxn38868_c), EC 2.7.1.74
   ATP + Deoxycytidine => H+ + dCMP + dGDP  (cytosol)

85. Teichoic acid biosynthesis (teichoicacid_rxn)
   N-Acetyl-beta-D-mannosaminyl-1,4-N-acetyl-D- glucosaminyldiphosphoundecaprenol + CDPglycerol => CMP + Teichoic acid  (cytosol)

86. RNA transcription (rna_rxn)
   0.5 CTP + 0.5 UTP + 2 ATP + 0.5 GTP + H2O => RNA transcription + 2 ADP + 2 Phosphate + PPi  (cytosol)

87. mevalonate kinase (ctp) (rxn09616_c)
   CTP + Mevalonic acid <=> H+ + CDP + 5-phosphomevalonate  (cytosol)

88. 4-Aminobenzoate Hydroxylase (rxn18920_c), EC 1.14.13.27
   O2 + 2 H+ + ABEE + NADH-P-OR-NOP <=> p-Aminophenol + H2O + CO2 + NAD(P)+  (cytosol)

89. rxn40643_c, EC 1.14.14.47
   4 O2 + 2 L-Arginine + 4 H+ + 3 Reduced-flavodoxins <=> 4 H2O + 2 Citrulline + 2 NO + 3 Oxidized-flavodoxins  (cytosol)

90. nitric oxide, NADPH2:oxygen oxidoreductase (rxn03991_c), EC 1.14.12.17
   2 NO + NADPH + 2 O2 => NADP + H+ + 2 Nitrate  (cytosol)

91. Nitrite:(acceptor) oxidoreductase (rxn14173_c), EC 1.7.99.4
   2 Cytochrome c3+ + H2O + Nitrite <=> 2 Cytochrome c2+ + Nitrate + 3 H+  (cytosol)
   Genes: lff:LBFF_1164 or lfe:LAF_1062 or mtu:Rv1736c or lfr:LC40_0689

92. Ferrocytochrome C Oxygen Oxidoreductase (rxn31385_c)
   3 O2 + 12 H+ + 4 Cytochrome c2+ <=> 6 H2O + 4 Cytochrome c3+  (cytosol)

93. Acetyl-Coa Carboxylase (Biotin-Dependent) (rxn34705_c), EC 6.4.1.2
   Carboxybiotin-carboxyl-carrier protein + Acetyl-CoA <=> Malonyl-CoA + Holo-[carboxylase]  (cytosol)
   Genes: lfe:LAF_0318 or lfe:LAF_0319

94. B-Ketoacyl Synthetase (Octadecanoate) (rxn10029_c)
   16 NADPH + Acetyl-CoA + 23 H+ + 8 Malonyl-CoA => ocdca + 7 H2O + 16 NADP + 9 CoA + 8 CO2  (cytosol)

95. B-Ketoacyl Synthetase (Palmitate, N-C16:0) (rxn05291_c)
   14 NADPH + Acetyl-CoA + 20 H+ + 7 Malonyl-CoA => 6 H2O + 14 NADP + 8 CoA + 7 CO2 + Palmitate  (cytosol)

96. biotin carboxylase (rxn34708_c), EC 6.3.4.14
   ATP + H2CO3 + Holo-[carboxylase] <=> ADP + Phosphate + H+ + Carboxybiotin-carboxyl-carrier protein  (cytosol)
   Genes: lfe:LAF_1611 or lfe:LAF_0317

97. acetyl-CoA:phosphinothricin N-acetyltransferase (rxn15875_c), EC 2.3.1.183
   L-2-Amino-4-(hydroxymethylphosphinyl)butanoate + Acetyl-CoA <=> N-Acetylphinothricin + CoA + H+  (cytosol)
   Genes: pmob:HG718_07830

98. cardiolipin synthase (periplasmic, n-C18:0) (rxn08231_c)
   2 Phosphatidylglycerol dioctadecanoyl <=> cardiolipin tetraoctadecanoyl + Glycerol  (cytosol)

99. cardiolipin hydrolase (periplasm, n-C18:0) (rxn08224_c)
   cardiolipin tetraoctadecanoyl + H2O <=> 1,2-dioctadecanoyl-sn-glycerol 3-phosphate + Phosphatidylglycerol dioctadecanoyl  (cytosol)

100. 1,2-Dihydroxy-1,2-dihydrophenylacetyl-CoA Hydratase/Isomerase/Ketothiolase complex (rxn12772_c)
   1,2-Dihydroxy-1,2-dihydrophenylacetyl-CoA + 2 H2O + CoA <=> H2 + Acetyl-CoA + H+ + (3S)-3-Hydroxyadipyl-CoA  (cytosol)

101. Fatty acid oxidation (tetradecanoate) (rxn10105_c)
   6 NADH + PPi + AMP + 7 Acetyl-CoA + 7 H+ + 6 FADH2 => 6 H2O + ATP + 6 NAD + 7 CoA + 6 FAD + Myristic acid  (cytosol)

102. Cofactor Pool (cofactor_rxn)
   0.005 BIOT + 0.005 PAN + 0.005 Pyridoxol + 0.005 Folate + 0.005 Nicotinamide + 0.005 ABEE + 0.005 Riboflavin + 0.005 Thiamin + 0.005 Co2+ + 0.005 Mn2+ + 0.005 Mg + 0.005 Na+ + 0.005 Ca2+ + 0.005 Fe2+ + 0.005 K+ + 0.005 Cl- + 0.005 Acetyl-CoA + 0.0005 CoA + 0.0005 FAD + 0.005 NAD + 0.005 NADH + 0.005 NADP + 0.005 NADPH + 0.005 ATP + 0.005 ADP + 0.5 Phosphate + 0.005 PPi + 0.005 GTP + 0.005 GDP => Cofactor Pool  (cytosol)

103. Phenylacetyl-CoA oxygenase/reductase (rxn12776_c)
   O2 + Phenylacetyl-CoA + H2 <=> 1,2-Dihydroxy-1,2-dihydrophenylacetyl-CoA  (cytosol)

104. rxn41598_c, EC 1.18.6.2
   40 H2O + 40 ATP + N2 + 12 Reduced-ferredoxins <=> 40 ADP + 40 Phosphate + 2 NH3 + 26 H+ + 3 H2 + 12 Oxidized-ferredoxins  (cytosol)

105. rxn41785_c, EC 1.17.1.11
   2 Oxidized-ferredoxins + NAD + 2 Formate <=> 2 Reduced-ferredoxins + NADH + 2 CO2 + H+  (cytosol)

Genes: lfe:LAF_0974, lfe:LAF_0346, pfla:Pflav_073950, ise:JBKA6_0927, dal:Dalk_2742, lfr:LC40_0351, mlt:VC82_268, xau:Xaut_1400, rpe:RPE_1761, cad:Curi_c25190, bcee:V568_102001, bju:BJ6T_83700, rpc:RPC_4017, hhl:Halha_2370, lfr:LC40_0743, lfr:LC40_0742, lff:LBFF_0873, cno:NT01CX_2157, micg:GJV80_20440, stc:str2006, stj:SALIVA_1009, ssa:SSA_0860, cdj:BFC22_03470, ssr:SALIVB_1124, wei:EQG49_03025, lre:Lreu_1094, lff:LBFF_1219, lfr:LC40_1077, lac:LBA1001, lgl:AO203_08005, lfe:LAF_1112, lfe:LAF_0320, lff:LBFF_1727, lff:LBFF_1725, lff:LBFF_1726, mac:MA_2445, asoc:CB4_03438, lfe:LAF_1175, lagg:B0E33_10030, vei:Veis_0353, lfe:LAF_0517, lfe:LAF_1293, lfe:LAF_0296, noa:BKM31_32915, now:GBF35_11770, cmiu:B1H56_09150, cew:EKH84_16375, lfe:LAF_0885, amr:AM1_1013, lff:LBFF_1126, nvn:NVIE_023040, mjh:JH146_1437, llm:llmg_2331, lfe:LAF_1615, lfe:LAF_1100, haer:DU502_05705, psd:DSC_07625, hhy:Halhy_1033, lfe:LAF_1137, ldb:Ldb2060, ebw:BWG_0239, lfe:LAF_0633, lfe:LAF_0318, lfe:LAF_0319, lfe:LAF_1358, lfe:LAF_0588, lfe:LAF_1611, lfe:LAF_0317, lff:LBFF_1977, lli:uc509_1501, lfe:LAF_0169, lff:LBFF_1164, lfe:LAF_1062, mtu:Rv1736c, lfr:LC40_0689, wko:WKK_03690, glu:F0M17_04440, avi:Avi_4225, cqf:GBG65_03935, sgg:SGGBAA2069_c13010, lfe:LAF_0248, lfr:LC40_0186, rsa:RSal33209_0845, rhj:HZY79_12550, lfe:LAF_1760, mgro:FZ046_15980, lacs:H4075_01895, metg:HT051_00430, pmob:HG718_07830, vqi:CCZ37_04540, lff:LBFF_0780, lfr:LC40_1068, hpaz:K756_11830, stq:Spith_2022, egv:EGCR1_07890, lor:AYI71_11710, lff:LBFF_1728, lff:LBFF_0856